Biosynthesis of secondary metabolites - Candidatus Chlorohelix allophototropha (part 1 of 3)
KEGG pathway call01110
Organism: Candidatus Chlorohelix allophototropha (Prokaryotes > Bacteria > Chloroflexota > Chlorohelix)
Genes are placed on KEGG's reference pathway by orthology. The organism may not use every step.
Class: Pathway map

Valine/isoleucine biosynthesis, pyruvate => valine / 2-oxobutanoate => isoleucine (module M00019, complete in this genome)
1. Pyruvate <=> (S)-2-Acetolactate. (S)-2-Acetolactate + CO2 <=> 2 Pyruvate (R00226, EC 2.2.1.6). Catalysed by acetolactate synthase I/II/III large subunit: ilvB (OZ401_000741), OZ401_001827; acetolactate synthase I/III small subunit: ilvN (OZ401_000740).
2. (S)-2-Acetolactate <=> 3-Hydroxy-3-methyl-2-oxobutanoic acid (R05071, EC 1.1.1.86). Catalysed by ketol-acid reductoisomerase: ilvC (OZ401_000738).
3. 3-Hydroxy-3-methyl-2-oxobutanoic acid <=> (R)-2,3-Dihydroxy-3-methylbutanoate. (R)-2,3-Dihydroxy-3-methylbutanoate + NADP+ <=> 3-Hydroxy-3-methyl-2-oxobutanoic acid + NADPH + H+ (R04440, EC 1.1.1.86). Catalysed by ketol-acid reductoisomerase: ilvC.
* Alternative to steps 2-3: (S)-2-Acetolactate => (R)-2,3-Dihydroxy-3-methylbutanoate. (R)-2,3-Dihydroxy-3-methylbutanoate + NADP+ <=> (S)-2-Acetolactate + NADPH + H+ (R04439, EC 1.1.1.86). Catalysed by ketol-acid reductoisomerase: ilvC.
4. (R)-2,3-Dihydroxy-3-methylbutanoate <=> 3-Methyl-2-oxobutanoic acid. (R)-2,3-Dihydroxy-3-methylbutanoate <=> 3-Methyl-2-oxobutanoic acid + H2O (R04441, EC 4.2.1.9). Catalysed by dihydroxy-acid dehydratase: ilvD (OZ401_000219), ilvD (OZ401_003193).
5. 3-Methyl-2-oxobutanoic acid <=> L-Valine. L-Valine + 2-Oxoglutarate <=> 3-Methyl-2-oxobutanoic acid + L-Glutamate (R01214, EC 2.6.1.42). Catalysed by branched-chain amino acid aminotransferase: OZ401_004080.
6. New starting compound: 2-Oxobutanoate <=> (S)-2-Aceto-2-hydroxybutanoate. Pyruvate + 2-Oxobutanoate <=> (S)-2-Aceto-2-hydroxybutanoate + CO2 (R08648, EC 2.2.1.6). Catalysed by acetolactate synthase I/II/III large subunit: ilvB, OZ401_001827; acetolactate synthase I/III small subunit: ilvN.
7. (S)-2-Aceto-2-hydroxybutanoate <=> (R)-3-Hydroxy-3-methyl-2-oxopentanoate (R05069, EC 1.1.1.86). Catalysed by ketol-acid reductoisomerase: ilvC.
8. (R)-3-Hydroxy-3-methyl-2-oxopentanoate <=> (R)-2,3-Dihydroxy-3-methylpentanoate. (R)-2,3-Dihydroxy-3-methylpentanoate + NADP+ <=> (R)-3-Hydroxy-3-methyl-2-oxopentanoate + NADPH + H+ (R05068, EC 1.1.1.86). Catalysed by ketol-acid reductoisomerase: ilvC.
9. (R)-2,3-Dihydroxy-3-methylpentanoate <=> (S)-3-Methyl-2-oxopentanoic acid. (R)-2,3-Dihydroxy-3-methylpentanoate <=> (S)-3-Methyl-2-oxopentanoic acid + H2O (R05070, EC 4.2.1.9). Catalysed by dihydroxy-acid dehydratase: ilvD.
10. (S)-3-Methyl-2-oxopentanoic acid <=> L-Isoleucine. L-Isoleucine + 2-Oxoglutarate <=> (S)-3-Methyl-2-oxopentanoic acid + L-Glutamate (R02199, EC 2.6.1.42). Catalysed by branched-chain amino acid aminotransferase: OZ401_004080.

Menaquinone biosynthesis, chorismate (+ polyprenyl-PP) => menaquinol (module M00116, complete in this genome)
1. Chorismate <=> Isochorismate (R01717, EC 5.4.4.2). Catalysed by menaquinone-specific isochorismate synthase: OZ401_003631.
2. Isochorismate <=> 2-Succinyl-5-enolpyruvyl-6-hydroxy-3-cyclohexene-1-carboxylate. Isochorismate + 2-Oxoglutarate <=> 2-Succinyl-5-enolpyruvyl-6-hydroxy-3-cyclohexene-1-carboxylate + CO2 (R08165, EC 2.2.1.9). Catalysed by 2-succinyl-5-enolpyruvyl-6-hydroxy-3-cyclohexene-1-carboxylate synthase: menD (OZ401_003630).
3. 2-Succinyl-5-enolpyruvyl-6-hydroxy-3-cyclohexene-1-carboxylate <=> (1R,6R)-6-Hydroxy-2-succinylcyclohexa-2,4-diene-1-carboxylate. 2-Succinyl-5-enolpyruvyl-6-hydroxy-3-cyclohexene-1-carboxylate <=> (1R,6R)-6-Hydroxy-2-succinylcyclohexa-2,4-diene-1-carboxylate + Pyruvate (R08166, EC 4.2.99.20). Catalysed by 2-succinyl-6-hydroxy-2,4-cyclohexadiene-1-carboxylate synthase: menH (OZ401_003629).
4. (1R,6R)-6-Hydroxy-2-succinylcyclohexa-2,4-diene-1-carboxylate <=> 2-Succinylbenzoate. 2-Succinylbenzoate + H2O <=> (1R,6R)-6-Hydroxy-2-succinylcyclohexa-2,4-diene-1-carboxylate (R04031, EC 4.2.1.113). Catalysed by o-succinylbenzoate synthase: menC (OZ401_002205).
5. 2-Succinylbenzoate <=> 2-Succinylbenzoyl-CoA. ATP + 2-Succinylbenzoate + CoA <=> AMP + Diphosphate + 2-Succinylbenzoyl-CoA (R04030, EC 6.2.1.26). Catalysed by o-succinylbenzoate---CoA ligase: OZ401_003627.
6. 2-Succinylbenzoyl-CoA <=> 1,4-Dihydroxy-2-naphthoyl-CoA. 2-Succinylbenzoyl-CoA <=> 1,4-Dihydroxy-2-naphthoyl-CoA + H2O (R07263, EC 4.1.3.36). Catalysed by naphthoate synthase: menB (OZ401_003628).
7. 1,4-Dihydroxy-2-naphthoyl-CoA <=> 1,4-Dihydroxy-2-naphthoate. 1,4-Dihydroxy-2-naphthoyl-CoA + H2O <=> 1,4-Dihydroxy-2-naphthoate + CoA (R07262, EC 3.1.2.28). Catalysed by 1,4-dihydroxy-2-naphthoyl-CoA hydrolase: OZ401_004369.
8. 1,4-Dihydroxy-2-naphthoate + all-trans-Polyprenyl diphosphate <=> Demethylmenaquinol. all-trans-Polyprenyl diphosphate + 1,4-Dihydroxy-2-naphthoate <=> Demethylmenaquinol + Diphosphate + CO2 (R10757, EC 2.5.1.74). Catalysed by 1,4-dihydroxy-2-naphthoate polyprenyltransferase: OZ401_003626.
9. Demethylmenaquinol <=> Menaquinol. Demethylmenaquinol + S-Adenosyl-L-methionine <=> Menaquinol + S-Adenosyl-L-homocysteine (R09736, EC 2.1.1.163). Catalysed by demethylmenaquinone methyltransferase / 2-methoxy-6-polyprenyl-1,4-benzoquinol methylase: OZ401_000282, ubiE (OZ401_003572).

C5 isoprenoid biosynthesis, non-mevalonate pathway (module M00096, complete in this genome)
1. D-Glyceraldehyde 3-phosphate + Pyruvate <=> 1-Deoxy-D-xylulose 5-phosphate. Pyruvate + D-Glyceraldehyde 3-phosphate <=> 1-Deoxy-D-xylulose 5-phosphate + CO2 (R05636, EC 2.2.1.7). Catalysed by 1-deoxy-D-xylulose-5-phosphate synthase: dxs (OZ401_002693).
2. 1-Deoxy-D-xylulose 5-phosphate <=> 2-C-Methyl-D-erythritol 4-phosphate. 2-C-Methyl-D-erythritol 4-phosphate + NADP+ <=> 1-Deoxy-D-xylulose 5-phosphate + NADPH + H+ (R05688, EC 1.1.1.267). Catalysed by 1-deoxy-D-xylulose-5-phosphate reductoisomerase: OZ401_004387.
3. 2-C-Methyl-D-erythritol 4-phosphate <=> 4-(Cytidine 5'-diphospho)-2-C-methyl-D-erythritol. 2-C-Methyl-D-erythritol 4-phosphate + CTP <=> 4-(Cytidine 5'-diphospho)-2-C-methyl-D-erythritol + Diphosphate (R05633, EC 2.7.7.60). Catalysed by 2-C-methyl-D-erythritol 4-phosphate cytidylyltransferase / 2-C-methyl-D-erythritol 2,4-cyclodiphosphate synthase: ispD (OZ401_000050).
4. 4-(Cytidine 5'-diphospho)-2-C-methyl-D-erythritol <=> 2-Phospho-4-(cytidine 5'-diphospho)-2-C-methyl-D-erythritol. 4-(Cytidine 5'-diphospho)-2-C-methyl-D-erythritol + ATP <=> 2-Phospho-4-(cytidine 5'-diphospho)-2-C-methyl-D-erythritol + ADP (R05634, EC 2.7.1.148). Catalysed by 4-diphosphocytidyl-2-C-methyl-D-erythritol kinase: ispE (OZ401_003903).
5. 2-Phospho-4-(cytidine 5'-diphospho)-2-C-methyl-D-erythritol <=> 2-C-Methyl-D-erythritol 2,4-cyclodiphosphate. 2-Phospho-4-(cytidine 5'-diphospho)-2-C-methyl-D-erythritol <=> 2-C-Methyl-D-erythritol 2,4-cyclodiphosphate + CMP (R05637, EC 4.6.1.12). Catalysed by 2-C-methyl-D-erythritol 4-phosphate cytidylyltransferase / 2-C-methyl-D-erythritol 2,4-cyclodiphosphate synthase: ispD.
6. 2-C-Methyl-D-erythritol 2,4-cyclodiphosphate <=> 1-Hydroxy-2-methyl-2-butenyl 4-diphosphate. 2-C-Methyl-D-erythritol 2,4-cyclodiphosphate + 2 Reduced ferredoxin <=> 1-Hydroxy-2-methyl-2-butenyl 4-diphosphate + H2O + 2 Oxidized ferredoxin (R08689, EC 1.17.7.1). Catalysed by (E)-4-hydroxy-3-methylbut-2-enyl-diphosphate synthase: ispG (OZ401_003739). Alternatively: 1-Hydroxy-2-methyl-2-butenyl 4-diphosphate + H2O + Oxidized flavodoxin <=> 2-C-Methyl-D-erythritol 2,4-cyclodiphosphate + Reduced flavodoxin (R10859, EC 1.17.7.3). Catalysed by (E)-4-hydroxy-3-methylbut-2-enyl-diphosphate synthase: ispG.
7. 1-Hydroxy-2-methyl-2-butenyl 4-diphosphate <=> Isopentenyl diphosphate. 1-Hydroxy-2-methyl-2-butenyl 4-diphosphate + 2 Reduced ferredoxin + 2 H+ <=> Isopentenyl diphosphate + 2 Oxidized ferredoxin + H2O (R05884, EC 1.17.7.4). Catalysed by 4-hydroxy-3-methylbut-2-en-1-yl diphosphate reductase: ispH (OZ401_000020).
8. Isopentenyl diphosphate <=> Dimethylallyl diphosphate (R01123, EC 5.3.3.2). Catalysed by isopentenyl-diphosphate Delta-isomerase: fni (OZ401_002694).

Shikimate pathway, phosphoenolpyruvate + erythrose-4P => chorismate (module M00022, complete in this genome)
1. Phosphoenolpyruvate + D-Erythrose 4-phosphate <=> 2-Dehydro-3-deoxy-D-arabino-heptonate 7-phosphate. Phosphoenolpyruvate + D-Erythrose 4-phosphate + H2O <=> 2-Dehydro-3-deoxy-D-arabino-heptonate 7-phosphate + Orthophosphate (R01826, EC 2.5.1.54). Catalysed by 3-deoxy-7-phosphoheptulonate synthase: OZ401_001385; 3-deoxy-7-phosphoheptulonate synthase: aroF (OZ401_000280).
2. 2-Dehydro-3-deoxy-D-arabino-heptonate 7-phosphate <=> 3-Dehydroquinate. 2-Dehydro-3-deoxy-D-arabino-heptonate 7-phosphate <=> 3-Dehydroquinate + Orthophosphate (R03083, EC 4.2.3.4). Catalysed by shikimate kinase / 3-dehydroquinate synthase: aroB (OZ401_002054).
3. 3-Dehydroquinate <=> 3-Dehydroshikimate. 3-Dehydroquinate <=> 3-Dehydroshikimate + H2O (R03084, EC 4.2.1.10). Catalysed by 3-dehydroquinate dehydratase II: aroQ (OZ401_002497).
4. 3-Dehydroshikimate <=> Shikimate. Shikimate + NADP+ <=> 3-Dehydroshikimate + NADPH + H+ (R02413, EC 1.1.1.25). Catalysed by shikimate dehydrogenase: aroE (OZ401_001120).
5. Shikimate <=> Shikimate 3-phosphate. ATP + Shikimate <=> ADP + Shikimate 3-phosphate (R02412, EC 2.7.1.71). Catalysed by shikimate kinase / 3-dehydroquinate synthase: aroB.
6. Shikimate 3-phosphate <=> 5-O-(1-Carboxyvinyl)-3-phosphoshikimate. Phosphoenolpyruvate + Shikimate 3-phosphate <=> Orthophosphate + 5-O-(1-Carboxyvinyl)-3-phosphoshikimate (R03460, EC 2.5.1.19). Catalysed by 3-phosphoshikimate 1-carboxyvinyltransferase: aroA (OZ401_002299).
7. 5-O-(1-Carboxyvinyl)-3-phosphoshikimate <=> Chorismate. 5-O-(1-Carboxyvinyl)-3-phosphoshikimate <=> Chorismate + Orthophosphate (R01714, EC 4.2.3.5). Catalysed by chorismate synthase: aroC (OZ401_003881).

Tryptophan biosynthesis, chorismate => tryptophan (module M00023, complete in this genome)
1. Chorismate <=> Anthranilate. Chorismate + Ammonia <=> Anthranilate + Pyruvate + H2O (R00985, EC 4.1.3.27). Catalysed by anthranilate synthase component I: trpE (OZ401_000268); anthranilate synthase component II: OZ401_000269. Alternatively: Chorismate + L-Glutamine <=> Anthranilate + Pyruvate + L-Glutamate (R00986, EC 4.1.3.27). Catalysed by anthranilate synthase component I: trpE; anthranilate synthase component II: OZ401_000269.
2. Anthranilate <=> N-(5-Phospho-D-ribosyl)anthranilate. N-(5-Phospho-D-ribosyl)anthranilate + Diphosphate <=> Anthranilate + 5-Phospho-alpha-D-ribose 1-diphosphate (R01073, EC 2.4.2.18). Catalysed by anthranilate phosphoribosyltransferase: trpD (OZ401_000271).
3. N-(5-Phospho-D-ribosyl)anthranilate <=> 1-(2-Carboxyphenylamino)-1-deoxy-D-ribulose 5-phosphate (R03509, EC 5.3.1.24). Catalysed by phosphoribosylanthranilate isomerase: OZ401_000273.
4. 1-(2-Carboxyphenylamino)-1-deoxy-D-ribulose 5-phosphate <=> Indoleglycerol phosphate. 1-(2-Carboxyphenylamino)-1-deoxy-D-ribulose 5-phosphate <=> Indoleglycerol phosphate + CO2 + H2O (R03508, EC 4.1.1.48). Catalysed by indole-3-glycerol phosphate synthase: trpC (OZ401_000272).
5. Indoleglycerol phosphate <=> L-Tryptophan. L-Serine + Indoleglycerol phosphate <=> L-Tryptophan + D-Glyceraldehyde 3-phosphate + H2O (R02722, EC 4.2.1.20). Catalysed by tryptophan synthase alpha chain: trpA (OZ401_000277); tryptophan synthase beta chain: trpB (OZ401_000274); tryptophan synthase beta chain: OZ401_002148.

Glyoxylate cycle (module M00012, complete in this genome)
1. Acetyl-CoA + Oxaloacetate <=> Citrate. Citrate + CoA <=> Acetyl-CoA + H2O + Oxaloacetate (R00351, EC 2.3.3.1, 2.3.3.5). Catalysed by citrate synthase: OZ401_003758; 2-methylcitrate synthase: OZ401_003847.
2. Citrate <=> cis-Aconitate. Citrate <=> cis-Aconitate + H2O (R01325, EC 4.2.1.3). Catalysed by aconitate hydratase A / 2-methylisocitrate dehydratase: acnA (OZ401_000520).
3. cis-Aconitate <=> Isocitrate. Isocitrate <=> cis-Aconitate + H2O (R01900, EC 4.2.1.3). Catalysed by aconitate hydratase A / 2-methylisocitrate dehydratase: acnA.
4. Isocitrate <=> Glyoxylate. Isocitrate <=> Succinate + Glyoxylate (R00479, EC 4.1.3.1). Catalysed by isocitrate/methylisocitrate lyase: aceA (OZ401_000454).
5. Acetyl-CoA + Glyoxylate <=> (S)-Malate. (S)-Malate + CoA <=> Acetyl-CoA + H2O + Glyoxylate (R00472, EC 2.3.3.9). Catalysed by malate synthase: aceB (OZ401_000465).
6. (S)-Malate <=> Oxaloacetate. (S)-Malate + NAD+ <=> Oxaloacetate + NADH + H+ (R00342, EC 1.1.1.37). Catalysed by malate dehydrogenase: mdh (OZ401_000405).

Lycopene biosynthesis, geranylgeranyl-PP => lycopene (module M00097, complete in this genome)
1. Geranylgeranyl diphosphate <=> Prephytoene diphosphate. 2 Geranylgeranyl diphosphate <=> Diphosphate + Prephytoene diphosphate (R02065, EC 2.5.1.32). Catalysed by 15-cis-phytoene synthase: OZ401_004422.
2. Prephytoene diphosphate <=> 15-cis-Phytoene. Prephytoene diphosphate <=> Diphosphate + 15-cis-Phytoene (R04218, EC 2.5.1.32). Catalysed by 15-cis-phytoene synthase: OZ401_004422.
3. 15-cis-Phytoene <=> 15,9'-dicis-Phytofluene. Reaction R09653. No gene is listed for this step.
4. 15,9'-dicis-Phytofluene <=> 9,15,9'-tricis-zeta-Carotene. Reaction R09654. No gene is listed for this step.
5. 9,15,9'-tricis-zeta-Carotene <=> 9,9'-dicis-zeta-Carotene. Reaction R09655. No gene is listed for this step.
6. 9,9'-dicis-zeta-Carotene <=> 7,9,9'-tricis-Neurosporene. Reaction R09656. No gene is listed for this step.
7. 7,9,9'-tricis-Neurosporene <=> 7,9,7',9'-tetracis-Lycopene. Reaction R09658. No gene is listed for this step.
8. 7,9,7',9'-tetracis-Lycopene <=> Lycopene. Reaction R07512. No gene is listed for this step.
9. From the product of step 2: 15-cis-Phytoene <=> all-trans-Phytofluene. 15-cis-Phytoene + Acceptor <=> all-trans-Phytofluene + Reduced acceptor (R09692, EC 1.3.99.28, 1.3.99.29, 1.3.99.31). Catalysed by phytoene desaturase: OZ401_003137.
10. all-trans-Phytofluene <=> all-trans-zeta-Carotene. all-trans-Phytofluene + Acceptor <=> all-trans-zeta-Carotene + Reduced acceptor (R04787, EC 1.3.99.28, 1.3.99.29, 1.3.99.31). Catalysed by phytoene desaturase: OZ401_003137.
11. all-trans-zeta-Carotene <=> all-trans-Neurosporene. all-trans-zeta-Carotene + Reduced acceptor + Oxygen <=> all-trans-Neurosporene + 2 H2O + Acceptor (R04798, EC 1.3.99.26, 1.3.99.28, 1.3.99.31). Catalysed by phytoene desaturase: OZ401_003137.
12. all-trans-Neurosporene <=> Lycopene. all-trans-Neurosporene + Reduced acceptor + Oxygen <=> Lycopene + Acceptor + 2 H2O (R04800, EC 1.3.99.26, 1.3.99.31). Catalysed by phytoene desaturase: OZ401_003137.

Leucine biosynthesis, 2-oxoisovalerate => 2-oxoisocaproate (module M00432, complete in this genome)
1. 3-Methyl-2-oxobutanoic acid + Acetyl-CoA <=> alpha-Isopropylmalate. alpha-Isopropylmalate + CoA <=> Acetyl-CoA + 3-Methyl-2-oxobutanoic acid + H2O (R01213, EC 2.3.3.13). Catalysed by 2-isopropylmalate synthase: cimA (OZ401_000735), OZ401_000737.
2. alpha-Isopropylmalate <=> (2R,3S)-3-Isopropylmalate. alpha-Isopropylmalate <=> 2-Isopropylmaleate + H2O (R03968, EC 4.2.1.33). Catalysed by 3-isopropylmalate/(R)-2-methylmalate dehydratase large subunit: leuC (OZ401_000493); 3-isopropylmalate/(R)-2-methylmalate dehydratase small subunit: leuD (OZ401_000494). Then: (2R,3S)-3-Isopropylmalate <=> 2-Isopropylmaleate + H2O (R04001, EC 4.2.1.33). Catalysed by 3-isopropylmalate/(R)-2-methylmalate dehydratase large subunit: leuC; 3-isopropylmalate/(R)-2-methylmalate dehydratase small subunit: leuD.
3. (2R,3S)-3-Isopropylmalate => 4-Methyl-2-oxopentanoate. (2R,3S)-3-Isopropylmalate + NAD+ <=> (2S)-2-Isopropyl-3-oxosuccinate + NADH + H+ (R04426, EC 1.1.1.85). Catalysed by 3-isopropylmalate dehydrogenase: leuB (OZ401_000736). Then: 4-Methyl-2-oxopentanoate + CO2 <=> (2S)-2-Isopropyl-3-oxosuccinate (R01652). Non-enzymatic.

dTDP-L-Rha biosynthesis, Glc-1P => dTDP-L-Rha (module M00793, complete in this genome)
1. D-Glucose 1-phosphate <=> dTDP-glucose. dTTP + D-Glucose 1-phosphate <=> Diphosphate + dTDP-glucose (R02328, EC 2.7.7.24). Catalysed by glucose-1-phosphate thymidylyltransferase: OZ401_002371, OZ401_003523.
2. dTDP-glucose <=> dTDP-4-oxo-6-deoxy-D-glucose. dTDP-glucose <=> dTDP-4-oxo-6-deoxy-D-glucose + H2O (R06513, EC 4.2.1.46). Catalysed by dTDP-glucose 4,6-dehydratase: rfbB (OZ401_002372).
3. dTDP-4-oxo-6-deoxy-D-glucose <=> dTDP-4-dehydro-beta-L-rhamnose (R06514, EC 5.1.3.13). Catalysed by dTDP-4-dehydrorhamnose 3,5-epimerase: OZ401_000344, OZ401_002991.
4. dTDP-4-dehydro-beta-L-rhamnose <=> dTDP-L-rhamnose. dTDP-L-rhamnose + NADP+ <=> dTDP-4-dehydro-beta-L-rhamnose + NADPH + H+ (R02777, EC 1.1.1.133). Catalysed by dTDP-4-dehydrorhamnose reductase: rfbD (OZ401_000036).

C10-C20 isoprenoid biosynthesis, bacteria (module M00364, complete in this genome)
1. Dimethylallyl diphosphate + Isopentenyl diphosphate <=> Geranyl diphosphate. Dimethylallyl diphosphate + Isopentenyl diphosphate <=> Diphosphate + Geranyl diphosphate (R01658, EC 2.5.1.1). Catalysed by geranylgeranyl diphosphate synthase, type I: OZ401_003845.
2. Geranyl diphosphate + Isopentenyl diphosphate <=> trans,trans-Farnesyl diphosphate. Geranyl diphosphate + Isopentenyl diphosphate <=> Diphosphate + trans,trans-Farnesyl diphosphate (R02003, EC 2.5.1.10). Catalysed by geranylgeranyl diphosphate synthase, type I: OZ401_003845.
3. trans,trans-Farnesyl diphosphate + Isopentenyl diphosphate <=> Geranylgeranyl diphosphate. trans,trans-Farnesyl diphosphate + Isopentenyl diphosphate <=> Diphosphate + Geranylgeranyl diphosphate (R02061, EC 2.5.1.29). Catalysed by geranylgeranyl diphosphate synthase, type I: OZ401_003845.

Cysteine biosynthesis, serine => cysteine (module M00021, complete in this genome)
1. L-Serine <=> O-Acetyl-L-serine. L-Serine + Acetyl-CoA <=> O-Acetyl-L-serine + CoA (R00586, EC 2.3.1.30). Catalysed by serine O-acetyltransferase: OZ401_001019.
2. O-Acetyl-L-serine + Hydrogen sulfide <=> L-Cysteine. O-Acetyl-L-serine + Hydrogen sulfide <=> L-Cysteine + Acetate (R00897, EC 2.5.1.47). Catalysed by cysteine synthase: OZ401_002156.

Heme biosynthesis, plants and bacteria, glutamate => heme (module M00121, partly present)
1. L-Glutamate <=> L-Glutamyl-tRNA(Glu). tRNA(Glu) + L-Glutamate + ATP <=> L-Glutamyl-tRNA(Glu) + Diphosphate + AMP (R05578, EC 6.1.1.17). Catalysed by glutamyl-tRNA synthetase: gltX (OZ401_000357).
2. L-Glutamyl-tRNA(Glu) <=> (S)-4-Amino-5-oxopentanoate. L-Glutamyl-tRNA(Glu) + NADPH + H+ <=> (S)-4-Amino-5-oxopentanoate + tRNA(Glu) + NADP+ (R04109, EC 1.2.1.70). Catalysed by glutamyl-tRNA reductase: hemA (OZ401_000417).
3. (S)-4-Amino-5-oxopentanoate <=> 5-Aminolevulinate. 5-Aminolevulinate <=> (S)-4-Amino-5-oxopentanoate (R02272, EC 5.4.3.8). Catalysed by glutamate-1-semialdehyde 2,1-aminomutase: hemL (OZ401_000413), OZ401_003594.
4. 5-Aminolevulinate <=> Porphobilinogen. 2 5-Aminolevulinate <=> Porphobilinogen + 2 H2O (R00036, EC 4.2.1.24). Catalysed by porphobilinogen synthase: hemB (OZ401_000412).
5. Porphobilinogen <=> Hydroxymethylbilane. 4 Porphobilinogen + H2O <=> Hydroxymethylbilane + 4 Ammonia (R00084, EC 2.5.1.61). Catalysed by hydroxymethylbilane synthase: hemC (OZ401_000416).
6. Hydroxymethylbilane <=> Uroporphyrinogen III. Hydroxymethylbilane <=> Uroporphyrinogen III + H2O (R03165, EC 4.2.1.75). Catalysed by uroporphyrinogen III methyltransferase / synthase: OZ401_000415.
7. Uroporphyrinogen III <=> Coproporphyrinogen III. Uroporphyrinogen III <=> Coproporphyrinogen III + 4 CO2 (R03197, EC 4.1.1.37). Catalysed by uroporphyrinogen decarboxylase: hemE (OZ401_003684).
8. Coproporphyrinogen III <=> Protoporphyrinogen IX. Reaction R03220 or R06895. No gene is listed for this step.
9. Protoporphyrinogen IX <=> Protoporphyrin. Protoporphyrinogen IX + 3 Oxygen <=> Protoporphyrin + 3 Hydrogen peroxide (R03222, EC 1.3.3.4). Catalysed by protoporphyrinogen/coproporphyrinogen III oxidase: hemG (OZ401_001858), hemG (OZ401_003174). Alternatively: Protoporphyrinogen IX + 3 Quinone <=> Protoporphyrin + 3 Hydroquinone (R09489, EC 1.3.5.3). Catalysed by menaquinone-dependent protoporphyrinogen oxidase: OZ401_001057.
10. Protoporphyrin <=> Heme. Protoporphyrin + Fe2+ <=> Heme + 2 H+ (R00310, EC 4.98.1.1). Catalysed by protoporphyrin/coproporphyrin ferrochelatase: hemH (OZ401_003685), hemH (OZ401_004860).

Histidine biosynthesis, PRPP => histidine (module M00026, partly present)
1. 5-Phospho-alpha-D-ribose 1-diphosphate <=> 1-(5-Phospho-D-ribosyl)-ATP. 1-(5-Phospho-D-ribosyl)-ATP + Diphosphate <=> ATP + 5-Phospho-alpha-D-ribose 1-diphosphate (R01071, EC 2.4.2.17). Catalysed by ATP phosphoribosyltransferase: hisG (OZ401_001295).
2. 1-(5-Phospho-D-ribosyl)-ATP <=> Phosphoribosyl-AMP. Reaction R04035. No gene is listed for this step.
3. Phosphoribosyl-AMP <=> 5-(5-Phospho-D-ribosylaminoformimino)-1-(5-phosphoribosyl)-imidazole-4-carboxamide. Phosphoribosyl-AMP + H2O <=> 5-(5-Phospho-D-ribosylaminoformimino)-1-(5-phosphoribosyl)-imidazole-4-carboxamide (R04037, EC 3.5.4.19). Catalysed by phosphoribosyl-AMP cyclohydrolase: hisI (OZ401_001280).
4. 5-(5-Phospho-D-ribosylaminoformimino)-1-(5-phosphoribosyl)-imidazole-4-carboxamide <=> N-(5'-Phospho-D-1'-ribulosylformimino)-5-amino-1-(5''-phospho-D-ribosyl)-4-imidazolecarboxamide (R04640, EC 5.3.1.16). Catalysed by phosphoribosylformimino-5-aminoimidazole carboxamide ribotide isomerase: hisA (OZ401_001283).
5. N-(5'-Phospho-D-1'-ribulosylformimino)-5-amino-1-(5''-phospho-D-ribosyl)-4-imidazolecarboxamide <=> D-erythro-1-(Imidazol-4-yl)glycerol 3-phosphate. N-(5'-Phospho-D-1'-ribulosylformimino)-5-amino-1-(5''-phospho-D-ribosyl)-4-imidazolecarboxamide + L-Glutamine <=> D-erythro-1-(Imidazol-4-yl)glycerol 3-phosphate + 1-(5'-Phosphoribosyl)-5-amino-4-imidazolecarboxamide + L-Glutamate (R04558, EC 4.3.2.10). Catalysed by imidazole glycerol-phosphate synthase subunit HisF: hisF (OZ401_001282); imidazole glycerol-phosphate synthase subunit HisH: hisH (OZ401_001284).
6. D-erythro-1-(Imidazol-4-yl)glycerol 3-phosphate <=> 3-(Imidazol-4-yl)-2-oxopropyl phosphate. D-erythro-1-(Imidazol-4-yl)glycerol 3-phosphate <=> 3-(Imidazol-4-yl)-2-oxopropyl phosphate + H2O (R03457, EC 4.2.1.19). Catalysed by imidazoleglycerol-phosphate dehydratase: hisB (OZ401_001287).
7. 3-(Imidazol-4-yl)-2-oxopropyl phosphate <=> L-Histidinol phosphate. L-Histidinol phosphate + 2-Oxoglutarate <=> 3-(Imidazol-4-yl)-2-oxopropyl phosphate + L-Glutamate (R03243, EC 2.6.1.9). Catalysed by histidinol-phosphate aminotransferase: hisC (OZ401_001291), hisC (OZ401_003575).
8. L-Histidinol phosphate <=> L-Histidinol. L-Histidinol phosphate + H2O <=> L-Histidinol + Orthophosphate (R03013, EC 3.1.3.15). Catalysed by histidinol-phosphatase: OZ401_001771.
9. L-Histidinol <=> L-Histidinal. L-Histidinol + NAD+ <=> L-Histidinal + NADH + H+ (R03012, EC 1.1.1.23). Catalysed by histidinol dehydrogenase: hisD (OZ401_001293).
10. L-Histidinal <=> L-Histidine. L-Histidinal + H2O + NAD+ <=> L-Histidine + NADH + H+ (R01163, EC 1.1.1.23). Catalysed by histidinol dehydrogenase: hisD.

Riboflavin biosynthesis, plants and bacteria, GTP => riboflavin/FMN/FAD (module M00125, partly present)
1. GTP <=> 2,5-Diamino-6-(5-phospho-D-ribosylamino)pyrimidin-4(3H)-one. GTP + 4 H2O <=> Formate + 2,5-Diamino-6-(5-phospho-D-ribosylamino)pyrimidin-4(3H)-one + 2 Orthophosphate (R00425, EC 3.5.4.25). Catalysed by 3,4-dihydroxy 2-butanone 4-phosphate synthase / GTP cyclohydrolase II: ribB (OZ401_003450).
2. 2,5-Diamino-6-(5-phospho-D-ribosylamino)pyrimidin-4(3H)-one <=> 5-Amino-6-(5'-phosphoribosylamino)uracil. 2,5-Diamino-6-(5-phospho-D-ribosylamino)pyrimidin-4(3H)-one + H2O <=> 5-Amino-6-(5'-phosphoribosylamino)uracil + Ammonia (R03459, EC 3.5.4.26). Catalysed by diaminohydroxyphosphoribosylaminopyrimidine deaminase / 5-amino-6-(5-phosphoribosylamino)uracil reductase: ribD (OZ401_003452).
3. 5-Amino-6-(5'-phosphoribosylamino)uracil <=> 5-Amino-6-(5'-phospho-D-ribitylamino)uracil. 5-Amino-6-(5'-phospho-D-ribitylamino)uracil + NADP+ <=> 5-Amino-6-(5'-phosphoribosylamino)uracil + NADPH + H+ (R03458, EC 1.1.1.193). Catalysed by diaminohydroxyphosphoribosylaminopyrimidine deaminase / 5-amino-6-(5-phosphoribosylamino)uracil reductase: ribD.
4. 5-Amino-6-(5'-phospho-D-ribitylamino)uracil <=> 5-Amino-6-(1-D-ribitylamino)uracil. Reaction R07280. No gene is listed for this step.
5. New starting compound: D-Ribulose 5-phosphate <=> L-3,4-Dihydroxybutan-2-one 4-phosphate. D-Ribulose 5-phosphate <=> L-3,4-Dihydroxybutan-2-one 4-phosphate + Formate (R07281, EC 4.1.99.12). Catalysed by 3,4-dihydroxy 2-butanone 4-phosphate synthase / GTP cyclohydrolase II: ribB.
6. 5-Amino-6-(1-D-ribitylamino)uracil + L-3,4-Dihydroxybutan-2-one 4-phosphate <=> 6,7-Dimethyl-8-(D-ribityl)lumazine. 5-Amino-6-(1-D-ribitylamino)uracil + L-3,4-Dihydroxybutan-2-one 4-phosphate <=> 6,7-Dimethyl-8-(D-ribityl)lumazine + 2 H2O + Orthophosphate (R04457, EC 2.5.1.78). Catalysed by 6,7-dimethyl-8-ribityllumazine synthase: ribE (OZ401_003449).
7. 6,7-Dimethyl-8-(D-ribityl)lumazine <=> Riboflavin. 2 6,7-Dimethyl-8-(D-ribityl)lumazine <=> Riboflavin + 5-Amino-6-(1-D-ribitylamino)uracil (R00066, EC 2.5.1.9). Catalysed by riboflavin synthase: OZ401_003451.
8. Riboflavin <=> FMN. ATP + Riboflavin <=> ADP + FMN (R00549, EC 2.7.1.26). Catalysed by riboflavin kinase / FMN adenylyltransferase: OZ401_002997.
9. FMN <=> FAD. ATP + FMN <=> Diphosphate + FAD (R00161, EC 2.7.7.2). Catalysed by riboflavin kinase / FMN adenylyltransferase: OZ401_002997.

Siroheme biosynthesis, glutamyl-tRNA => siroheme (module M00846, partly present)
1. L-Glutamyl-tRNA(Glu) <=> (S)-4-Amino-5-oxopentanoate. Reaction R04109 (hemA), as in step 2 of module M00121.
2. (S)-4-Amino-5-oxopentanoate <=> 5-Aminolevulinate. Reaction R02272 (hemL, OZ401_003594), as in step 3 of module M00121.
3. 5-Aminolevulinate <=> Porphobilinogen. Reaction R00036 (hemB), as in step 4 of module M00121.
4. Porphobilinogen <=> Hydroxymethylbilane. Reaction R00084 (hemC), as in step 5 of module M00121.
5. Hydroxymethylbilane <=> Uroporphyrinogen III. Reaction R03165 (OZ401_000415), as in step 6 of module M00121.
6. Uroporphyrinogen III <=> Precorrin 2. 2 S-Adenosyl-L-methionine + Uroporphyrinogen III <=> 2 S-Adenosyl-L-homocysteine + Precorrin 2 (R03194, EC 2.1.1.107). Catalysed by uroporphyrin-III C-methyltransferase: cobA (OZ401_004678); uroporphyrinogen III methyltransferase / synthase: OZ401_000415.
7. Precorrin 2 <=> Sirohydrochlorin. Precorrin 2 + NAD+ <=> Sirohydrochlorin + NADH + H+ (R03947, EC 1.3.1.76). Catalysed by precorrin-2 dehydrogenase: OZ401_004679.
8. Sirohydrochlorin <=> Siroheme. Reaction R02864. No gene is listed for this step.

Ornithine-ammonia cycle (module M00978, partly present)
1. Ammonia <=> L-Glutamine. ATP + L-Glutamate + Ammonia <=> ADP + Orthophosphate + L-Glutamine (R00253, EC 6.3.1.2). Catalysed by glutamine synthetase: glnA (OZ401_000043), OZ401_002905.
2. L-Glutamine <=> Carbamoyl phosphate. 2 ATP + L-Glutamine + HCO3- + H2O <=> 2 ADP + Orthophosphate + L-Glutamate + Carbamoyl phosphate (R00575, EC 6.3.5.5). Catalysed by carbamoyl-phosphate synthase large subunit: carB (OZ401_002959); carbamoyl-phosphate synthase small subunit: carA (OZ401_002773).
3. Carbamoyl phosphate <=> L-Citrulline. Carbamoyl phosphate + L-Ornithine <=> Orthophosphate + L-Citrulline (R01398, EC 2.1.3.3). Catalysed by ornithine carbamoyltransferase: argF (OZ401_001100).
4. L-Citrulline <=> N-(L-Arginino)succinate. ATP + L-Citrulline + L-Aspartate <=> AMP + Diphosphate + N-(L-Arginino)succinate (R01954, EC 6.3.4.5). Catalysed by argininosuccinate synthase: OZ401_001097.
5. N-(L-Arginino)succinate <=> L-Arginine. N-(L-Arginino)succinate <=> Fumarate + L-Arginine (R01086, EC 4.3.2.1). Catalysed by argininosuccinate lyase: argH (OZ401_001099).
6. L-Arginine <=> CO2 + Ammonia. Reaction R13308. No gene is listed for this step.

Lysine biosynthesis, DAP aminotransferase pathway, aspartate => lysine (module M00527, partly present)
1. L-Aspartate <=> 4-Phospho-L-aspartate. ATP + L-Aspartate <=> ADP + 4-Phospho-L-aspartate (R00480, EC 2.7.2.4). Catalysed by aspartate kinase: OZ401_002198.
2. 4-Phospho-L-aspartate <=> L-Aspartate 4-semialdehyde. L-Aspartate 4-semialdehyde + Orthophosphate + NADP+ <=> 4-Phospho-L-aspartate + NADPH + H+ (R02291, EC 1.2.1.11). Catalysed by aspartate-semialdehyde dehydrogenase: OZ401_000875, asd (OZ401_002456).
